AGORA2 Escherichia coli 3006: N-glycan degradation
Organism: Escherichia coli 3006
7 reactions and 6 genes.

1. CMP-N-acetylneuraminate:alpha-N-acetylneuraminyl-2,3-beta-D-galactoside alpha-2,8-N-acetylneuraminyltransferase (ANANBGANANT)
   CMP-N-acetyl-beta-neuraminate(2-) + alpha-N-acetylneuraminosyl-(2->3)-beta-D-galactosyl-(1->4)-beta-D-glucosylceramide(1-) <-> CMP + GD3 + H+  (cytosol)
   Genes: EC3006_RS20800

2. CMP-N-acetylneuraminate:alpha-N-acetylneuraminyl-2,3-beta-D-galactoside alpha-2,8-N-acetylneuraminyltransferase (ANANGAANT)
   alpha-N-Acetylneuraminyl-2,3-beta-D-galactosyl-R + CMP-N-acetyl-beta-neuraminate(2-) <-> alpha-N-Acetylneuraminyl-2,8-alpha-N-acetylneuraminyl-2,3-beta-D- galactosyl-R + CMP + H+  (cytosol)
   Genes: EC3006_RS20800

3. Acylneuraminyl hydrolase (ANH)
   N-acetylneuraminate + GT1b <-> GQ1 + H2O  (cytosol)
   Genes: WP_000871462.1

4. Acylneuraminyl hydrolase (ANMNLH)
   N-acetylneuraminate + D-galactosyl-N-acylsphingosine + H+ <-> N-Acetylneuraminyl-Galactosylceramide + H2O  (cytosol)
   Genes: WP_000871462.1

5. beta-L-galactose-1-phosphate phosphohydrolase (BGALPPH)
   D-galactopyranose 1-phosphate + H2O <-> L-Galactose + phosphate  (cytosol)
   Genes: WP_001299673.1

6. D-Galactosyl-N-acetyl-D-galactosaminyl-(N-acetylneuraminyl)-D- galactosyl-D-glucosylceramide galactohydrolase (GAGDGGCGH)
   ganglioside GM1 + H2O <-> N-Acetyl-D-galactosaminyl-1,4-beta-N-acetylneuraminyl-2,3-alpha-D- galactosyl-1,4-beta-D-glucosylceramide + D-Galactose  (cytosol)
   Genes: EC3006_RS21145

7. UDP-alpha-D-galactose:D-galactosyl-(1->4)-beta-D-glucosyl-R 3-beta-galactosyltransferase (GALGGT)
   D-Galactosyl-1,4-beta-D-glucosyl-R + UDP-D-galactose(2-) <-> D-Galactosyl-1,3-beta-D-galactosyl-1,4-beta-D-glucosyl-R + H+ + UDP  (cytosol)
   Genes: WP_000139667.1 or EC3006_RS21980

Genes: EC3006_RS20800, WP_000871462.1, WP_001299673.1, EC3006_RS21145, WP_000139667.1, EC3006_RS21980